KBase model GCF_000014145.1: genome-scale metabolic model of Cytophaga hutchinsonii ATCC 33406

The model has 965 reactions, 942 metabolites and 630 genes. Metabolites by compartment: cytosol 883, extracellular space 59.
The model file names no subsystems; reactions are grouped by the subsystem or pathway that their identifiers have in BiGG, VMH, KEGG or MetaCyc, so a group may be only a fragment of its pathway.

Subsystems (reactions, genes):
- Reactions with no subsystem: 204, 184
- Exchange and demand reactions: 62, 0
- Transport: 46, 24
- Glycerophospholipid metabolism: 44, 13
- Purine metabolism: 35, 31
- Pyrimidine metabolism: 34, 28
- Fatty acid biosynthesis: 29, 20
- Porphyrin and chlorophyll metabolism: 22, 13
- Phenylalanine, tyrosine and tryptophan biosynthesis: 19, 17
- Valine, leucine and isoleucine degradation: 18, 9
- Lipopolysaccharide biosynthesis: 18, 12
- Fatty acid elongation: 17, 5
- Arginine and proline metabolism: 17, 14
- Glycolysis / Gluconeogenesis: 16, 18
- Glycine, serine and threonine metabolism: 16, 20
- Ubiquinone and other terpenoid-quinone biosynthesis: 15, 10
- Folate biosynthesis: 14, 14
- Cysteine and methionine metabolism: 14, 15
- Terpenoid backbone biosynthesis: 14, 8
- Histidine metabolism: 13, 11
- Pantothenate and CoA biosynthesis: 12, 9
- Amino sugar and nucleotide sugar metabolism: 12, 16
- Pentose phosphate pathway: 12, 11
- Citrate cycle (TCA cycle): 11, 11
- Alanine, aspartate and glutamate metabolism: 11, 21
- Lipopolysaccharide Biosynthesis / Recycling: 10, 0
- Riboflavin metabolism: 9, 5
- Inorganic Ion Transport and Metabolism: 8, 13
- Vitamin B6 metabolism: 8, 8
- Lysine biosynthesis: 8, 5
- Valine, leucine and isoleucine biosynthesis: 8, 6
- Oxidative Phosphorylation: 7, 7
- One carbon pool by folate: 7, 4
- Tryptophan metabolism: 7, 6
- Starch and sucrose metabolism: 7, 6
- Transport, Inner Membrane: 7, 7
- Nicotinate and nicotinamide metabolism: 7, 5
- Fructose and mannose metabolism: 6, 6
- Streptomycin biosynthesis: 6, 8
- Peptidoglycan biosynthesis: 5, 3
- Thiamine metabolism: 5, 5
- Pyruvate metabolism: 5, 4
- Glyoxylate and dicarboxylate metabolism: 5, 5
- Cofactor and Prosthetic Group Biosynthesis: 4, 7
- Lysine degradation: 4, 4
- Methane metabolism: 4, 5
- Phenylalanine metabolism: 4, 6
- beta-Alanine metabolism: 4, 5
- Carotenoid biosynthesis: 3, 1
- Alternate Carbon Metabolism: 3, 4
- Nitrogen metabolism: 3, 7
- Fatty Acid Degradation: 3, 5
- Galactose metabolism: 3, 7
- Propanoate metabolism: 3, 1
- D-Glutamine and D-glutamate metabolism: 3, 4
- Glutathione metabolism: 3, 3
- Biotin metabolism: 3, 3
- Benzoate degradation: 2, 2
- Cysteine Metabolism: 2, 3
- glycerol-3-phosphate to cytochrome bo oxidase electron transfer: 2, 1
- Transport, Vacuolar: 2, 1
- Inositol phosphate metabolism: 2, 1
- Carbon fixation in photosynthetic organisms: 2, 4
- Aminobenzoate degradation: 2, 4
- Sulfur metabolism: 2, 1
- superpathway of chorismate metabolism: 2, 3
- Citric Acid Cycle: 2, 2
- Lipid A-core biosynthesis (E. coli K-12): 2, 2
- Butanoate metabolism: 2, 3
- adenosylcobalamin biosynthesis II (aerobic): 2, 1
- D-Alanine metabolism: 2, 1
- aerobic respiration I (cytochrome c): 2, 3
- long-chain fatty acid activation: 2, 1
- Valine, leucine, and isoleucine metabolism: 2, 1
- Glycerolipid metabolism: 2, 2
- superpathway of (Kdo)2-lipid A biosynthesis: 1, 1
- (aminomethyl)phosphonate degradation: 1, 2
- Amino acids and related molecules: 1, 1
- Purine and Pyrimidine Biosynthesis: 1, 1
- Transport, extracellular: 1, 1
- superpathway of phospholipid biosynthesis I (bacteria): 1, 2
- 1,3-propanediol biosynthesis (engineered): 1, 3
- superoxide radicals degradation: 1, 1
- Polyketide sugar unit biosynthesis: 1, 1
- Oxidoreduction of electron transfer metabolites: 1, 24
- rubber biosynthesis: 1, 1
- formaldehyde oxidation II (glutathione-dependent): 1, 1
- heterolactic fermentation: 1, 1
- ATP biosynthesis: 1, 5
- superpathway of methylglyoxal degradation: 1, 1
- enterobacterial common antigen biosynthesis: 1, 2
- pyruvate to cytochrome bo oxidase electron transfer: 1, 1
- Synthesis and degradation of ketone bodies: 1, 1
- Carbon fixation pathways in prokaryotes: 1, 2
- superpathway of cytosolic glycolysis (plants), pyruvate dehydrogenase and TCA cycle: 1, 3
- Styrene degradation: 1, 2
- trehalose biosynthesis I: 1, 1
- Nucleotide Metabolism: 1, 1
- superpathway of histidine, purine, and pyrimidine biosynthesis: 1, 1
- Transport, Outer Membrane Porin: 1, 4
- sedoheptulose bisphosphate bypass: 1, 1
- Fatty acid activation: 1, 1
- Threonine and Lysine Metabolism: 1, 0
- Lipids: 1, 0
- L-lysine biosynthesis I: 1, 0
- Teichoic acid biosynthesis: 1, 0
- Fatty acid synthesis: 1, 0

Biomass reaction GramNegativeBiomass auto biomass: 35.5403 H2O + 40.1102 ATP + 0.00309647 NAD + 0.00309647 NADP + 0.00309647 CoA + 0.00309647 FAD + 0.00309647 Pyridoxal phosphate + 0.00309647 S-Adenosyl-L-methionine + 0.219088 L-Glutamate + 0.00309647 Heme + 0.00309647 Mn2+ + 0.50987 Glycine + 0.00309647 Zn2+ + 0.427934 L-Alanine + 0.135407 GTP + 0.285438 L-Lysine + 0.200831 L-Aspartate + 0.00309647 GSH + 0.00309647 Sulfate + 0.246697 L-Arginine + 0.0841036 CTP + 0.219088 L-Glutamine + 0.179456 L-Serine + 0.00309647 TPP + 0.00309647 Cu2+ + 0.127801 L-Methionine + 0.0908319 UTP + 0.00309647 Ca2+ + 0.0472019 L-Tryptophan + 0.154519 L-Phenylalanine + 0.120677 L-Tyrosine + 0.0761465 L-Cysteine + 0.00309647 Tetrahydrofolate + 0.00309647 Cl- + 0.375389 L-Leucine + 0.0196116 dATP + 0.00309647 Putrescine + 0.0792636 L-Histidine + 0.184355 L-Proline + 0.200831 L-Asparagine + 0.00309647 Co2+ + 0.352233 L-Valine + 0.211073 L-Threonine + 0.00309647 Calomide + 0.00309647 10-Formyltetrahydrofolate + 0.00309647 K+ + 0.00309647 Riboflavin + 0.0124335 dGTP + 0.00309647 Mg + 0.00309647 Spermidine + 0.241799 L-Isoleucine + 0.00309647 5-Methyltetrahydrofolate + 0.0124335 dCTP + 0.0196116 TTP + 0.00309647 Siroheme + 0.0250106 Bactoprenyl diphosphate + 0.00309647 Fe2+ + 0.00309647 fe3 + 0.00309647 ACP + 0.00309647 2-Demethylmenaquinone 8 + 0.0250106 core oligosaccharide lipid A + 0.00309647 Menaquinone 8 + 0.010648 phosphatidylethanolamine dioctadecanoyl + 0.010648 Phosphatidylglycerol dioctadecanoyl + 0.00309647 Ubiquinone-8 + 0.0250106 Peptidoglycan polymer (n subunits) + 0.010648 Diisoheptadecanoylphosphatidylethanolamine + 0.010648 Dianteisoheptadecanoylphosphatidylethanolamine + 0.010648 Diisoheptadecanoylphosphatidylglycerol + 0.010648 Dianteisoheptadecanoylphosphatidylglycerol + 0.010648 Stearoylcardiolipin (B. subtilis) + 0.010648 Isoheptadecanoylcardiolipin (B. subtilis) + 0.010648 Anteisoheptadecanoylcardiolipin (B. subtilis) + Protein biosynthesis + DNA replication + RNA transcription => 40 ADP + 39.9969 Phosphate + 0.484608 PPi + 40 H+ + 0.00309647 Dimethylbenzimidazole + 0.00309647 Cobinamide + Biomass + 0.00309647 apo-ACP + 0.0250106 Peptidoglycan polymer (n-1 subunits)